One subsystem of The Consensus Genome-Scale Metabolic Model of Yeast (hongzhonglu/digital_cell_course), a genome-scale metabolic model of Saccharomyces cerevisiae S288C: 11 reactions and 8 genes.

1. ATP phosphoribosyltransferase, EC 2.4.2.17
   ATP + PRPP => 5-phosphoribosyl-ATP + diphosphate  (cytoplasm)
   Genes: HIS1

2. phosphoribosyl-ATP pyrophosphatase, EC 1.1.1.23, 3.5.4.19, 3.6.1.31
   5-phosphoribosyl-ATP + H2O => 1-(5-phosphoribosyl)-5'-AMP + diphosphate + H+  (cytoplasm)
   Genes: HIS4

3. phosphoribosyl-AMP cyclohydrolase, EC 1.1.1.23, 3.5.4.19, 3.6.1.31
   1-(5-phosphoribosyl)-5'-AMP + H2O => 1-(5-phospho-D-ribosyl)-5-[(5-phospho-D-ribosylamino)methylideneamino]imidazole-4-carboxamide  (cytoplasm)
   Genes: HIS4
   Evidence: PMID 7049842

4. 1-(5-phosphoribosyl)-5-[(5-phosphoribosylamino)methylideneamino)imidazole-4-carboxamide isomerase, EC 5.3.1.16
   1-(5-phospho-D-ribosyl)-5-[(5-phospho-D-ribosylamino)methylideneamino]imidazole-4-carboxamide => 5-[(5-phospho-1-deoxy-D-ribulos-1-ylamino)methylideneamino]-1-(5-phospho-D-ribosyl)imidazole-4-carboxamide  (cytoplasm)
   Genes: HIS6

5. Imidazole-glycerol-3-phosphate synthase, EC 2.4.2.-, 4.1.3.-
   5-[(5-phospho-1-deoxy-D-ribulos-1-ylamino)methylideneamino]-1-(5-phospho-D-ribosyl)imidazole-4-carboxamide + L-glutamine => AICAR + D-erythro-1-(imidazol-4-yl)glycerol 3-phosphate + H+ + L-glutamate  (cytoplasm)
   Genes: HIS7

6. imidazoleglycerol-phosphate dehydratase, EC 4.2.1.19
   D-erythro-1-(imidazol-4-yl)glycerol 3-phosphate => 3-(imidazol-4-yl)-2-oxopropyl dihydrogen phosphate + H2O  (cytoplasm)
   Genes: HIS3

7. histidinol-phosphate transaminase, EC 2.6.1.9
   3-(imidazol-4-yl)-2-oxopropyl dihydrogen phosphate + L-glutamate => 2-oxoglutarate + L-histidinol phosphate  (cytoplasm)
   Genes: HIS5

8. histidinol-phosphatase, EC 3.1.3.15
   H2O + L-histidinol phosphate => L-histidinol + phosphate  (cytoplasm)
   Genes: HIS2

9. histidinol dehydrogenase, EC 1.1.1.23, 3.5.4.19, 3.6.1.31
   H2O + L-histidinol + 2 NAD => 3 H+ + L-histidine + 2 NADH  (cytoplasm)
   Genes: HIS4

10. hnRNP arginine N-methyltransferase, EC 2.1.1.-
   L-histidine + S-adenosyl-L-methionine => H+ + N(pros)-methyl-L-histidine + S-adenosyl-L-homocysteine  (cytoplasm)
   Genes: HMT1
   Evidence: PMID 8647869
   Note: MetaNetX ID curated (PR #220)

11. raffinose invertase
   H2O + raffinose => D-fructose + melibiose  (extracellular)
   Evidence: PMID 4967422
   Note: model.S(612,2007) curated (PR #222)

Subsystem: Histidine metabolism